One subsystem of AGORA2 Enterococcus faecium H17575, a genome-scale metabolic model of Enterococcus faecium H17575, version 2.01: 7 reactions and 6 genes.

1. DCMP Deaminase, EC 3.5.4.12
   dCMP + H2O + H+ <=> dUMP + Ammonium  (cytosol)
   Genes: SIA_RS09800

2. Deoxycytidine Deaminase, EC 3.5.4.5
   Deoxycytidine + H2O + H+ => Deoxyuridine + Ammonium  (cytosol)
   Genes: SIA_RS03480

3. NAD dependent dihydoorotic acid dehydrogenase
   (S)-dihydroorotate + NAD+ => H+ + NADH + Orotate  (cytosol)
   Genes: 1157446.3.1338_11.peg or 1157446.3.1339_10.peg

4. DUTP Diphosphatase, EC 3.6.1.-, 3.6.1.23, 3.6.1.9
   dUTP + H2O => dUMP + H+ + Diphosphate  (cytosol)
   Genes: SIA_RS07110

5. Cytidine Deaminase, EC 3.5.4.5
   Cytidine + H2O + H+ => Ammonium + Uridine  (cytosol)
   Genes: SIA_RS03480

6. Pyrimidine-Nucleoside Phosphorylase (Uracil), EC 2.4.2.2, 2.4.2.3
   phosphate + Uridine <=> alpha-D-Ribose 1-phosphate + uracil  (cytosol)
   Genes: SIA_RS03470

7. pyrimidine nucleoside phosphorylase cytosine, EC 2.4.2.2
   cytosine + alpha-D-Ribose 1-phosphate <=> Cytidine + phosphate  (cytosol)
   Genes: SIA_RS03470

Genes: SIA_RS03480, SIA_RS09800, 1157446.3.1338_11.peg, 1157446.3.1339_10.peg, SIA_RS07110, SIA_RS03470

Subsystem: Pyrimidine catabolism